Cardiolipin Biosynthesis CL(a-13:0/18:2(9Z,11Z)/i-19:0/i-20:0)[rac] (SMP0353001)

Organism: Homo sapiens
Category: Metabolite Pathway / Metabolic

Description:
Cardiolipin (CL) is an important component of the inner mitochondrial membrane where it constitutes about 20% of the total lipid composition. It is essential for the optimal function of numerous enzymes that are involved in mitochondrial energy metabolism (Wikipedia). Cardiolipin biosynthesis occurs mainly in the mitochondria, but there also exists an alternative synthesis route for CDP-diacylglycerol that takes place in the endoplasmic reticulum. This second route may supplement this pathway. All membrane-localized enzymes are coloured dark green in the image. First, dihydroxyacetone phosphate (or glycerone phosphate) from glycolysis is used by the cytosolic enzyme glycerol-3-phosphate dehydrogenase [NAD(+)] to synthesize sn-glycerol 3-phosphate. Second, the mitochondrial outer membrane enzyme glycerol-3-phosphate acyltransferase esterifies an acyl-group to the sn-1 position of sn-glycerol 3-phosphate to form 1-acyl-sn-glycerol 3-phosphate (lysophosphatidic acid or LPA). Third, the enzyme 1-acyl-sn-glycerol-3-phosphate acyltransferase converts LPA into phosphatidic acid (PA or 1,2-diacyl-sn-glycerol 3-phosphate) by esterifying an acyl-group to the sn-2 position of the glycerol backbone. PA is then transferred to the inner mitochondrial membrane to continue cardiolipin synthesis. Fourth, magnesium-dependent phosphatidate cytidylyltransferase catalyzes the conversion of PA into CDP-diacylglycerol. Fifth, CDP-diacylglycerol--glycerol-3-phosphate 3-phosphatidyltransferase synthesizes phosphatidylglycerophosphate (PGP). Sixth, phosphatidylglycerophosphatase and protein-tyrosine phosphatase dephosphorylates PGP to form phosphatidylglycerol (PG). Last, cardiolipin synthase catalyzes the synthesis of cardiolipin by transferring a phosphatidyl group from a second CDP-diacylglycerol to PG. It requires a divalent metal cation cofactor.

Reactions among these elements:
1. Dihydroxyacetone phosphate + NADH => Glycerol 3-phosphate + NAD; catalyst: Glycerol-3-phosphate dehydrogenase [NAD(+)], cytoplasmic (GPD1)
2. Anteisotridecanoyl-CoA + Glycerol 3-phosphate => Coenzyme A + LysoPA(a-13:0/0:0); catalyst: Glycerol-3-phosphate acyltransferase (GPAM)
3. LysoPA(a-13:0/0:0) + (9Z,11Z)-Octadecadienoyl-CoA => PA(a-13:0/18:2(9Z,11Z)) + Coenzyme A; catalyst: 1-Acyl-sn-glycerol-3-phosphate acyltransferase epsilon (AGPAT5)
4. Cytidine triphosphate + PA(a-13:0/18:2(9Z,11Z)) => Pyrophosphate + CDP-DG(a-13:0/18:2(9Z,11Z)); catalyst: Phosphatidate cytidylyltransferase 2 (CDS2)
5. CDP-DG(a-13:0/18:2(9Z,11Z)) + Glycerol 3-phosphate => PGP(a-13:0/18:2(9Z,11Z)) + Cytidine monophosphate; catalyst: CDP-diacylglycerol--glycerol-3-phosphate 3-phosphatidyltransferase, mitochondrial (PGS1)

Proteins:
Glycerol-3-phosphate dehydrogenase [NAD(+)], cytoplasmic (GPD1, P21695); 1-Acyl-sn-glycerol-3-phosphate acyltransferase epsilon (AGPAT5, Q9NUQ2); Phosphatidate cytidylyltransferase 2 (CDS2, O95674); CDP-diacylglycerol--glycerol-3-phosphate 3-phosphatidyltransferase, mitochondrial (PGS1, Q32NB8); Phosphatidylglycerophosphatase and protein-tyrosine phosphatase 1 (PTPMT1, Q8WUK0); Cardiolipin synthase (CRLS1, Q9UJA2); Glycerol-3-phosphate acyltransferase

Genes in the diagram:
GPAM

Metabolites:
(9Z,11Z)-Octadecadienoyl-CoA; Anteisotridecanoyl-CoA; CDP-DG(a-13:0/18:2(9Z,11Z)); CDP-DG(i-19:0/i-20:0); Coenzyme A; Cytidine monophosphate; Cytidine triphosphate; Dihydroxyacetone phosphate; Glycerol 3-phosphate; Hydrogen Ion; LysoPA(a-13:0/0:0); NAD; NADH; PA(a-13:0/18:2(9Z,11Z)); PG(16:0/16:0); PGP(a-13:0/18:2(9Z,11Z)); Phosphate; Pyrophosphate; Water

References:
PMID 16678169, PMID 21173190, PMID 22409430, PMID 16460752, PMID 24549054, PMID 7772607, PMID 14702039, PMID 17974005